A KEGG organism pathway
Organism: Microbacterium sp. CGR1 (Prokaryotes > Bacteria > Actinomycetota > Microbacterium)
Projected from a reference pathway through KEGG orthologs, so not all of it need apply to this organism.

## Reaction sequence 1
(1) D-Ribulose 5-phosphate + Formaldehyde <=> D-arabino-Hex-3-ulose 6-phosphate (R05338, EC 4.1.2.43). Catalysed by 3-hexulose-6-phosphate synthase: AKG07_11695.
(2) D-arabino-Hex-3-ulose 6-phosphate <=> D-Fructose 6-phosphate (R05339, EC 5.3.1.27). Catalysed by 6-phospho-3-hexuloisomerase: AKG07_11690.
(3) D-Fructose 6-phosphate => D-Fructose 1,6-bisphosphate. ATP + D-Fructose 6-phosphate <=> ADP + D-Fructose 1,6-bisphosphate (R00756, EC 2.7.1.11). Catalysed by ATP-dependent phosphofructokinase / diphosphate-dependent phosphofructokinase: AKG07_02390.
(4) D-Fructose 1,6-bisphosphate <=> D-Glyceraldehyde 3-phosphate. D-Fructose 1,6-bisphosphate <=> Glycerone phosphate + D-Glyceraldehyde 3-phosphate (R01068, EC 4.1.2.13). Catalysed by fructose-bisphosphate aldolase, class II: AKG07_00820, AKG07_13295, AKG07_17115.

## Reaction sequence 2
(1) 3-Phospho-D-glycerate => 3-Phosphonooxypyruvate. 3-Phospho-D-glycerate + NAD+ <=> 3-Phosphonooxypyruvate + NADH + H+ (R01513, EC 1.1.1.95). Catalysed by D-3-phosphoglycerate dehydrogenase / 2-oxoglutarate reductase: AKG07_02805, AKG07_10830.
(2) 3-Phosphonooxypyruvate => O-Phospho-L-serine. O-Phospho-L-serine + 2-Oxoglutarate <=> 3-Phosphonooxypyruvate + L-Glutamate (R04173, EC 2.6.1.52). Catalysed by phosphoserine aminotransferase: AKG07_07650.
(3) O-Phospho-L-serine => L-Serine. O-Phospho-L-serine + H2O <=> L-Serine + Orthophosphate (R00582, EC 3.1.3.3). Catalysed by phosphoserine phosphatase: AKG07_05130.

## Further reactions
  Glycine => L-Serine. 5,10-Methylenetetrahydrofolate + Glycine + H2O <=> Tetrahydrofolate + L-Serine (R00945, EC 2.1.2.1). Catalysed by glycine hydroxymethyltransferase: AKG07_00070.
  2-Phospho-D-glycerate <=> Phosphoenolpyruvate. 2-Phospho-D-glycerate <=> Phosphoenolpyruvate + H2O (R00658, EC 4.2.1.11). Catalysed by enolase 1/2/3: eno (AKG07_00665).
  Phosphoenolpyruvate => Oxaloacetate. Orthophosphate + Oxaloacetate <=> H2O + Phosphoenolpyruvate + CO2 (R00345, EC 4.1.1.31). Catalysed by phosphoenolpyruvate carboxylase: AKG07_00600.
  Oxaloacetate => (S)-Malate. (S)-Malate + NAD+ <=> Oxaloacetate + NADH + H+ (R00342, EC 1.1.1.37). Catalysed by malate dehydrogenase: AKG07_15395.
  Acetate <=> Acetyl phosphate. ATP + Acetate <=> ADP + Acetyl phosphate (R00315, EC 2.7.2.1). Catalysed by acetate kinase: AKG07_08135.
  Acetyl phosphate <=> Acetyl-CoA. Acetyl-CoA + Orthophosphate <=> CoA + Acetyl phosphate (R00230, EC 2.3.1.8). Catalysed by phosphate acetyltransferase: AKG07_08140.
  Acetate <=> Acetyl-CoA. ATP + Acetate + CoA <=> AMP + Diphosphate + Acetyl-CoA (R00235, EC 6.2.1.1). Catalysed by acetyl-CoA synthetase: AKG07_05955, AKG07_08035, AKG07_12180.
  (2R)-O-Phospho-3-sulfolactate => (2R)-3-Sulfolactate. (2R)-O-Phospho-3-sulfolactate + H2O <=> (2R)-3-Sulfolactate + Orthophosphate (R05789, EC 3.1.3.71). Catalysed by 2-phosphosulfolactate phosphatase: AKG07_16595.
  (2R)-3-Sulfolactate => 3-Sulfopyruvate. (2R)-3-Sulfolactate + NAD+ <=> 3-Sulfopyruvate + NADH + H+ (R07136, EC 1.1.1.37). Catalysed by malate dehydrogenase: AKG07_15395.
  D-Fructose 1,6-bisphosphate => D-Fructose 6-phosphate. D-Fructose 1,6-bisphosphate + H2O <=> D-Fructose 6-phosphate + Orthophosphate (R00762, EC 3.1.3.11). Catalysed by fructose-1,6-bisphosphatase II: glpX (AKG07_00825).
  L-Serine => 5,10-Methylenetetrahydromethanopterin. L-Serine + 5,6,7,8-Tetrahydromethanopterin <=> 5,10-Methylenetetrahydromethanopterin + Glycine + H2O (R09099, EC 2.1.2.1). Catalysed by glycine hydroxymethyltransferase: AKG07_00070.
  2-Phospho-D-glycerate <=> 3-Phospho-D-glycerate (R01518, EC 5.4.2.11). Catalysed by 2,3-bisphosphoglycerate-dependent phosphoglycerate mutase: AKG07_07860; 2,3-bisphosphoglycerate-dependent phosphoglycerate mutase: AKG07_03135, AKG07_09605.

This pathway is Methane metabolism - Microbacterium sp. CGR1.
KEGG pathway mim00680
Class: Metabolism > Energy metabolism

## Modules complete in this genome
  Serine biosynthesis, glycerate-3P => serine (M00020)
  Formaldehyde assimilation, ribulose monophosphate pathway (M00345)
